A KEGG organism pathway
Organism: Chryseobacterium sp. (Prokaryotes > Bacteria > Bacteroidota > Chryseobacterium)
The steps and any description are KEGG's general ones. This genome's genes are matched to them by orthology.
Only part of this genome's gene assignments is listed here. (part 2 of 2)

Further reactions
trans,trans-Farnesyl diphosphate <=> all-trans-Octaprenyl diphosphate. trans,trans-Farnesyl diphosphate + 5 Isopentenyl diphosphate <=> all-trans-Octaprenyl diphosphate + 5 Diphosphate (R09248, EC 2.5.1.90). Catalysed by octaprenyl-diphosphate synthase: F7R58_05695.
Acyl-carrier protein + Malonyl-CoA <=> Malonyl-[acyl-carrier protein]. Malonyl-CoA + Acyl-carrier protein <=> CoA + Malonyl-[acyl-carrier protein] (R01626, EC 2.3.1.39). Catalysed by [acyl-carrier-protein] S-malonyltransferase: fabD (F7R58_01145).
Acetyl-CoA <=> Malonyl-CoA. ATP + Acetyl-CoA + HCO3- <=> ADP + Orthophosphate + Malonyl-CoA (R00742, EC 6.4.1.2). Catalysed by acetyl-CoA carboxylase, biotin carboxylase subunit: accC (F7R58_11030); acetyl-CoA carboxylase carboxyl transferase subunit alpha: F7R58_11080; acetyl-CoA carboxylase carboxyl transferase subunit beta: accD (F7R58_12185); acetyl-CoA carboxylase biotin carboxyl carrier protein: accB (F7R58_11025).
Acetaldehyde <=> Acetate. Acetaldehyde + NAD+ + H2O <=> Acetate + NADH + H+ (R00710, EC 1.2.1.3). Catalysed by aldehyde dehydrogenase (NAD+): F7R58_06305.
Acetate <=> Acetyl-CoA. ATP + Acetate + CoA <=> AMP + Diphosphate + Acetyl-CoA (R00235, EC 6.2.1.1). Catalysed by acetyl-CoA synthetase: acs (F7R58_08400).
Propanoyl-CoA + Acetyl-CoA <=> 2-Methylacetoacetyl-CoA. Propanoyl-CoA + Acetyl-CoA <=> CoA + 2-Methylacetoacetyl-CoA (R00927, EC 2.3.1.16). Catalysed by acetyl-CoA acyltransferase: F7R58_06360.
Acetaldehyde <=> Acetate. Acetaldehyde + NADP+ + H2O <=> Acetate + NADPH + H+ (R00711, EC 1.2.1.-). Catalysed by aldehyde dehydrogenase: F7R58_02855.
Malonyl-CoA <=> Dodecanoyl-[acyl-carrier protein]. Malonyl-CoA + Acetyl-CoA <=> Dodecanoyl-[acyl-carrier protein] (R11671). Catalysed by 3-oxoacyl-[acyl-carrier protein] reductase: fabG (F7R58_11615), fabG (F7R58_12595); enoyl-[acyl-carrier protein] reductase I: F7R58_03760; [acyl-carrier-protein] S-malonyltransferase: fabD.
L-Aspartate <=> Oxaloacetate. L-Aspartate + 2-Oxoglutarate <=> Oxaloacetate + L-Glutamate (R00355, EC 2.6.1.1). Catalysed by aspartate aminotransferase: F7R58_06485, F7R58_10060.
Oxaloacetate <=> Phosphoenolpyruvate. ATP + Oxaloacetate <=> ADP + Phosphoenolpyruvate + CO2 (R00341, EC 4.1.1.49). Catalysed by phosphoenolpyruvate carboxykinase (ATP): pckA (F7R58_01155).
Pyruvate <=> Phosphoenolpyruvate. ATP + Pyruvate <=> ADP + Phosphoenolpyruvate (R00200, EC 2.7.1.40). Catalysed by pyruvate kinase: pyk (F7R58_02285).
Pyruvate <=> Acetyl-CoA. Pyruvate + CoA + NAD+ <=> Acetyl-CoA + CO2 + NADH + H+ (R00209, EC 1.2.1.104). Catalysed by pyruvate dehydrogenase E1 component subunit alpha: pdhA (F7R58_06705); pyruvate dehydrogenase E1 component subunit beta: F7R58_09645; dihydrolipoyl dehydrogenase: lpdA; pyruvate dehydrogenase E2 component (dihydrolipoyllysine-residue acetyltransferase): F7R58_06700.
Sinapyl alcohol <=> Syringyl lignin (R03919, EC 1.11.1.21). Catalysed by catalase-peroxidase: katG (F7R58_08040).
L-Tyrosine <=> 3-(4-Hydroxyphenyl)pyruvate. L-Tyrosine + 2-Oxoglutarate <=> 3-(4-Hydroxyphenyl)pyruvate + L-Glutamate (R00734, EC 2.6.1.1). Catalysed by aspartate aminotransferase: F7R58_06485, F7R58_10060.
Coniferyl alcohol <=> Guaiacyl lignin (R02596, EC 1.11.1.21). Catalysed by catalase-peroxidase: katG.
4-Coumaryl alcohol <=> p-Hydroxyphenyl lignin (R04007, EC 1.11.1.21). Catalysed by catalase-peroxidase: katG.
Dimethylallyl diphosphate <=> tRNA containing 6-isopentenyladenosine. Dimethylallyl diphosphate + tRNA adenine <=> Diphosphate + tRNA containing 6-isopentenyladenosine (R01122, EC 2.5.1.75). Catalysed by tRNA dimethylallyltransferase: miaA (F7R58_09895).
2-Oxoglutarate <=> Succinyl-CoA. 2-Oxoglutarate + CoA + NAD+ <=> Succinyl-CoA + CO2 + NADH + H+ (R08549, EC 1.2.1.105). Catalysed by 2-oxoglutarate dehydrogenase E1 component: F7R58_03645; dihydrolipoyl dehydrogenase: lpdA; 2-oxoglutarate dehydrogenase E2 component (dihydrolipoamide succinyltransferase): odhB (F7R58_03650), F7R58_06280.
Uroporphyrinogen I <=> Coproporphyrinogen I. Uroporphyrinogen I <=> Coproporphyrinogen I + 4 CO2 (R04972, EC 4.1.1.37). Catalysed by uroporphyrinogen decarboxylase: hemE.
Protoporphyrin <=> Magnesium protoporphyrin. ATP + Protoporphyrin + Magnesium cation + H2O <=> ADP + Orthophosphate + Magnesium protoporphyrin + 2 H+ (R03877, EC 6.6.1.1). Catalysed by magnesium chelatase subunit I: F7R58_07330.
3-Phospho-D-glycerate <=> 3-Phospho-D-glyceroyl phosphate. ATP + 3-Phospho-D-glycerate <=> ADP + 3-Phospho-D-glyceroyl phosphate (R01512, EC 2.7.2.3). Catalysed by phosphoglycerate kinase: F7R58_12545.
3-Phospho-D-glycerate <=> 3-Phosphonooxypyruvate. 3-Phospho-D-glycerate + NAD+ <=> 3-Phosphonooxypyruvate + NADH + H+ (R01513, EC 1.1.1.95). Catalysed by D-3-phosphoglycerate dehydrogenase / 2-oxoglutarate reductase: F7R58_00675, F7R58_04930, F7R58_06520.
L-Serine <=> Pyruvate. L-Serine <=> Pyruvate + Ammonia (R00220, EC 4.3.1.17). Catalysed by L-serine dehydratase: F7R58_08640.
O-Phospho-L-serine <=> 3-Phosphonooxypyruvate. O-Phospho-L-serine + 2-Oxoglutarate <=> 3-Phosphonooxypyruvate + L-Glutamate (R04173, EC 2.6.1.52). Catalysed by phosphoserine aminotransferase: serC (F7R58_06515).
L-Serine <=> L-Cysteine. L-Serine + Hydrogen sulfide <=> L-Cysteine + H2O (R00891, EC 4.2.1.22). Catalysed by cystathionine beta-synthase: F7R58_06025, F7R58_07070.
L-Serine <=> L-Cystathionine. L-Serine + L-Homocysteine <=> L-Cystathionine + H2O (R01290, EC 4.2.1.22). Catalysed by cystathionine beta-synthase: F7R58_06025, F7R58_07070.
L-Cystathionine <=> L-Cysteine. L-Cystathionine + H2O <=> L-Cysteine + Ammonia + 2-Oxobutanoate (R01001, EC 4.4.1.1). Catalysed by cystathionine gamma-lyase: F7R58_05295.
2-Oxo-5-methylthiopentanoic acid <=> Homomethionine. 2-Oxo-5-methylthiopentanoic acid + L-Amino acid <=> Homomethionine + 2-Oxo acid (R08622, EC 2.6.1.-). Catalysed by branched-chain amino acid aminotransferase: F7R58_06540.
2-Phospho-D-glycerate <=> Phosphoenolpyruvate. 2-Phospho-D-glycerate <=> Phosphoenolpyruvate + H2O (R00658, EC 4.2.1.11). Catalysed by enolase 1/2/3: F7R58_01715.
2-Phospho-D-glycerate <=> 3-Phospho-D-glycerate (R01518, EC 5.4.2.12). Catalysed by 2,3-bisphosphoglycerate-independent phosphoglycerate mutase: F7R58_03795.
Ammonia <=> L-Glutamine. L-Glutamine + H2O <=> L-Glutamate + Ammonia (R00256, EC 6.3.5.5). Catalysed by carbamoyl-phosphate synthase large subunit: carB; carbamoyl-phosphate synthase small subunit: carA.
L-Proline <=> (S)-1-Pyrroline-5-carboxylate. L-Proline + Quinone <=> (S)-1-Pyrroline-5-carboxylate + Hydroquinone (R01253, EC 1.5.5.2). Catalysed by proline dehydrogenase: F7R58_04660.
Links D-Glyceraldehyde and D-Glycerate. D-Glyceraldehyde + NAD+ + H2O <=> D-Glycerate + NADH + H+ (R01752, EC 1.2.1.3). Catalysed by aldehyde dehydrogenase (NAD+): F7R58_06305.
CDP-diacylglycerol <=> Phosphatidylserine. CDP-diacylglycerol + L-Serine <=> CMP + Phosphatidylserine (R01800, EC 2.7.8.8). Catalysed by CDP-diacylglycerol---serine O-phosphatidyltransferase: F7R58_09660.
Phosphatidylserine <=> Phosphatidylethanolamine. Phosphatidylserine <=> Phosphatidylethanolamine + CO2 (R02055, EC 4.1.1.65). Catalysed by phosphatidylserine decarboxylase: F7R58_00575.
Phosphatidate <=> CDP-diacylglycerol. CTP + Phosphatidate <=> Diphosphate + CDP-diacylglycerol (R01799, EC 2.7.7.41). Catalysed by phosphatidate cytidylyltransferase: F7R58_00570.
Phosphatidate <=> 1-Acyl-sn-glycerol 3-phosphate. Phosphatidate + CoA <=> 1-Acyl-sn-glycerol 3-phosphate + Acyl-CoA (R02241, EC 2.3.1.51). Catalysed by 1-acyl-sn-glycerol-3-phosphate acyltransferase: F7R58_02405.
1,2-Diacyl-sn-glycerol <=> Phosphatidate. ATP + 1,2-Diacyl-sn-glycerol <=> ADP + Phosphatidate (R02240, EC 2.7.1.107). Catalysed by diacylglycerol kinase (ATP): F7R58_04500.
ADP <=> ATP. ATP + NDP <=> ADP + Nucleoside triphosphate (R00331, EC 2.7.4.6). Catalysed by nucleoside-diphosphate kinase: F7R58_06575.
L-Ornithine <=> L-Glutamate 5-semialdehyde. L-Ornithine + 2-Oxoglutarate <=> L-Glutamate 5-semialdehyde + L-Glutamate (R00667, EC 2.6.1.13). Catalysed by ornithine--oxo-acid transaminase: rocD (F7R58_11035).
sn-Glycerol 3-phosphate <=> Glycerone phosphate. sn-Glycerol 3-phosphate + NAD+ <=> Glycerone phosphate + NADH + H+ (R00842, EC 1.1.1.94). Catalysed by glycerol-3-phosphate dehydrogenase (NAD(P)+): F7R58_03055.
sn-Glycerol 3-phosphate <=> Glycerone phosphate. sn-Glycerol 3-phosphate + NADP+ <=> Glycerone phosphate + NADPH + H+ (R00844, EC 1.1.1.94). Catalysed by glycerol-3-phosphate dehydrogenase (NAD(P)+): F7R58_03055.
D-Ribulose 5-phosphate <=> D-Xylulose 5-phosphate (R01529, EC 5.1.3.1). Catalysed by ribulose-phosphate 3-epimerase: F7R58_06565.
2-Polyprenyl-6-methoxy-1,4-benzoquinone <=> 2-Polyprenyl-3-methyl-6-methoxy-1,4-benzoquinone. 2-Polyprenyl-6-methoxy-1,4-benzoquinone + S-Adenosyl-L-methionine <=> 2-Polyprenyl-3-methyl-6-methoxy-1,4-benzoquinone + S-Adenosyl-L-homocysteine (R08774). Catalysed by demethylmenaquinone methyltransferase / 2-methoxy-6-polyprenyl-1,4-benzoquinol methylase: ubiE.
D-Fructose 6-phosphate <=> D-Fructose 1,6-bisphosphate. ATP + D-Fructose 6-phosphate <=> ADP + D-Fructose 1,6-bisphosphate (R00756, EC 2.7.1.11). Catalysed by 6-phosphofructokinase 1: pfkA (F7R58_10425).
D-Fructose 1,6-bisphosphate <=> Glycerone phosphate + D-Glyceraldehyde 3-phosphate (R01068, EC 4.1.2.13). Catalysed by fructose-bisphosphate aldolase, class II: fbaA (F7R58_12180).
D-Glyceraldehyde 3-phosphate <=> Glycerone phosphate (R01015, EC 5.3.1.1). Catalysed by triosephosphate isomerase (TIM): F7R58_08610.
D-Glyceraldehyde 3-phosphate <=> 3-Phospho-D-glyceroyl phosphate. D-Glyceraldehyde 3-phosphate + Orthophosphate + NAD+ <=> 3-Phospho-D-glyceroyl phosphate + NADH + H+ (R01061, EC 1.2.1.12). Catalysed by glyceraldehyde 3-phosphate dehydrogenase (phosphorylating): gap (F7R58_10430).
D-Glyceraldehyde 3-phosphate + D-Fructose 6-phosphate <=> D-Erythrose 4-phosphate + D-Xylulose 5-phosphate. D-Fructose 6-phosphate + D-Glyceraldehyde 3-phosphate <=> D-Erythrose 4-phosphate + D-Xylulose 5-phosphate (R01067, EC 2.2.1.1). Catalysed by transketolase: F7R58_10110, F7R58_10115.
D-Glyceraldehyde 3-phosphate + Sedoheptulose 7-phosphate <=> D-Xylulose 5-phosphate + D-Ribose 5-phosphate. Sedoheptulose 7-phosphate + D-Glyceraldehyde 3-phosphate <=> D-Ribose 5-phosphate + D-Xylulose 5-phosphate (R01641, EC 2.2.1.1). Catalysed by transketolase: F7R58_10110, F7R58_10115.
D-Ribose 5-phosphate <=> 5-Phospho-alpha-D-ribose 1-diphosphate. ATP + D-Ribose 5-phosphate <=> AMP + 5-Phospho-alpha-D-ribose 1-diphosphate (R01049, EC 2.7.6.1). Catalysed by ribose-phosphate pyrophosphokinase: F7R58_00225.
D-Ribose 5-phosphate <=> D-Ribulose 5-phosphate (R01056, EC 5.3.1.6). Catalysed by ribose 5-phosphate isomerase B: rpiB (F7R58_12540).
D-Glyceraldehyde 3-phosphate + Sedoheptulose 7-phosphate <=> D-Erythrose 4-phosphate + D-Fructose 6-phosphate. Sedoheptulose 7-phosphate + D-Glyceraldehyde 3-phosphate <=> D-Erythrose 4-phosphate + D-Fructose 6-phosphate (R08575, EC 2.2.1.2). Catalysed by transaldolase: fsa (F7R58_05610).
D-Fructose 6-phosphate <=> D-Fructose 1,6-bisphosphate. D-Fructose 1,6-bisphosphate + H2O <=> D-Fructose 6-phosphate + Orthophosphate (R00762, EC 3.1.3.11). Catalysed by fructose-1,6-bisphosphatase I: F7R58_07015.
2-Oxoadipate <=> Glutaryl-CoA. 2-Oxoadipate + CoA + NAD+ <=> Glutaryl-CoA + CO2 + NADH + H+ (R01933, EC 1.2.1.-). Catalysed by dihydrolipoyl dehydrogenase: lpdA; 2-oxoglutarate dehydrogenase E2 component (dihydrolipoamide succinyltransferase): odhB, F7R58_06280.
Glutaryl-CoA <=> Crotonoyl-CoA. Glutaryl-CoA + Electron-transferring flavoprotein <=> Crotonoyl-CoA + Reduced electron-transferring flavoprotein + CO2 (R02488, EC 1.3.8.6). Catalysed by glutaryl-CoA dehydrogenase: F7R58_03750.
Chlortetracycline <=> 11a-Hydroxy-7-chlortetracycline. Chlortetracycline + NADPH + H+ + Oxygen <=> 11a-Hydroxy-7-chlortetracycline + NADP+ + H2O (R11526, EC 1.14.13.231). Catalysed by tetracycline 11a-monooxygenase, tetracycline resistance protein: tet(X) (F7R58_01260).
L-Arginine <=> Agmatine. L-Arginine <=> Agmatine + CO2 (R00566, EC 4.1.1.19). Catalysed by arginine decarboxylase: F7R58_04360.
Agmatine <=> Putrescine. Agmatine + H2O <=> Putrescine + Urea (R01157, EC 3.5.3.11). Catalysed by agmatinase: speB (F7R58_04375).
Isocitrate <=> Oxalosuccinate. Isocitrate + NADP+ <=> Oxalosuccinate + NADPH + H+ (R01899, EC 1.1.1.42). Catalysed by isocitrate dehydrogenase: F7R58_05475.
Oxalosuccinate <=> 2-Oxoglutarate. Oxalosuccinate <=> 2-Oxoglutarate + CO2 (R00268, EC 1.1.1.42). Catalysed by isocitrate dehydrogenase: F7R58_05475.
(S)-Malate <=> Fumarate. (S)-Malate <=> Fumarate + H2O (R01082, EC 4.2.1.2). Catalysed by fumarate hydratase, class I: F7R58_00700; fumarate hydratase, class II: fumC (F7R58_00695).
D-Glucose 1-phosphate <=> alpha-D-Glucose 6-phosphate (R00959, EC 5.4.2.2). Catalysed by phosphoglucomutase: F7R58_05955.
alpha-D-Glucose 6-phosphate <=> beta-D-Glucose 6-phosphate (R02739, EC 5.3.1.9). Catalysed by glucose-6-phosphate isomerase: F7R58_00795.
alpha-D-Glucose 6-phosphate <=> beta-D-Fructose 6-phosphate (R02740, EC 5.3.1.9). Catalysed by glucose-6-phosphate isomerase: F7R58_00795.
alpha-D-Glucose 6-phosphate <=> D-Fructose 6-phosphate (R13199, EC 5.3.1.9). Catalysed by glucose-6-phosphate isomerase: F7R58_00795.
D-Glucose 1-phosphate <=> D-Glucose 6-phosphate (R08639, EC 5.4.2.2). Catalysed by phosphoglucomutase: F7R58_05955.
D-Glucose 6-phosphate <=> D-Glucose. ATP + D-Glucose <=> ADP + D-Glucose 6-phosphate (R00299, EC 2.7.1.2). Catalysed by glucokinase: F7R58_08655; glucokinase: F7R58_12085.
D-Glucose 6-phosphate <=> D-Fructose 6-phosphate (R00771, EC 5.3.1.9). Catalysed by glucose-6-phosphate isomerase: F7R58_00795.
Starch <=> D-Glucose 1-phosphate. Starch + Orthophosphate <=> Amylose + D-Glucose 1-phosphate (R02111, EC 2.4.1.1). Catalysed by glycogen phosphorylase: glgP (F7R58_03230); 4-alpha-glucanotransferase: F7R58_01870.
Starch <=> Maltose + Dextrin. Starch <=> Dextrin + Maltose (R02112, EC 3.2.1.1). Catalysed by alpha-amylase: F7R58_02335.
Maltodextrin <=> Maltose. Maltodextrin + H2O <=> Maltose (R11262, EC 3.2.1.1). Catalysed by alpha-amylase: F7R58_02335.
Succinate <=> Succinyl-CoA. ATP + Succinate + CoA <=> ADP + Orthophosphate + Succinyl-CoA (R00405, EC 6.2.1.5). Catalysed by succinyl-CoA synthetase alpha subunit: sucD (F7R58_03940); succinyl-CoA synthetase beta subunit: sucC (F7R58_10420).
Succinate <=> Fumarate. Quinone + Succinate <=> Hydroquinone + Fumarate (R02164, EC 1.3.5.1). Catalysed by succinate dehydrogenase flavoprotein subunit: F7R58_10780; succinate dehydrogenase iron-sulfur subunit: F7R58_10775; succinate dehydrogenase cytochrome b subunit: F7R58_10785.
L-Threonine <=> Glycine. L-Threonine <=> Glycine + Acetaldehyde (R00751, EC 4.1.2.48). Catalysed by threonine aldolase: F7R58_05100.
Links Echinenone and 3'-Hydroxyechinenone. Echinenone + 2 Reduced ferredoxin + H+ + Oxygen <=> 3'-Hydroxyechinenone + 2 Oxidized ferredoxin + H2O (R07561, EC 1.14.15.24). Catalysed by beta-carotene 3-hydroxylase: F7R58_04800.
Links 3'-Hydroxyechinenone and Adonixanthin. 3'-Hydroxyechinenone + 2 Reduced ferredoxin + H+ + Oxygen <=> Adonixanthin + 2 Oxidized ferredoxin + H2O (R07569, EC 1.14.15.24). Catalysed by beta-carotene 3-hydroxylase: F7R58_04800.
Echinenone <=> 3-Hydroxyechinenone. Echinenone + 2 Reduced ferredoxin + H+ + Oxygen <=> 3-Hydroxyechinenone + 2 Oxidized ferredoxin + H2O (R07562, EC 1.14.15.24). Catalysed by beta-carotene 3-hydroxylase: F7R58_04800.
3-Hydroxyechinenone <=> Adonixanthin. 3-Hydroxyechinenone + 2 Reduced ferredoxin + H+ + Oxygen <=> Adonixanthin + 2 Oxidized ferredoxin + H2O (R07570, EC 1.14.15.24). Catalysed by beta-carotene 3-hydroxylase: F7R58_04800.
Penicillin <=> Penicilloic acid. Penicillin + H2O <=> Penicilloic acid (R06363, EC 3.5.2.6). Catalysed by beta-lactamase class A: bla (F7R58_05420).
Fe-coproporphyrin III <=> Coproporphyrin III. Fe-coproporphyrin III + 2 H+ <=> Coproporphyrin III + Fe2+ (R11329, EC 4.99.1.9). Catalysed by protoporphyrin/coproporphyrin ferrochelatase: F7R58_09915.
Aminofructose 6-phosphate <=> Iminoerythrose 4-phosphate. Aminofructose 6-phosphate + D-Ribose 5-phosphate <=> Iminoerythrose 4-phosphate + Sedoheptulose 7-phosphate (R06590, EC 2.2.1.1). Catalysed by transketolase: F7R58_10110, F7R58_10115.
AMP <=> ADP. ATP + AMP <=> 2 ADP (R00127, EC 2.7.4.3). Catalysed by adenylate kinase: F7R58_10295.
IMP <=> 1-(5'-Phosphoribosyl)-5-formamido-4-imidazolecarboxamide. IMP + H2O <=> 1-(5'-Phosphoribosyl)-5-formamido-4-imidazolecarboxamide (R01127, EC 3.5.4.10). Catalysed by phosphoribosylaminoimidazolecarboxamide formyltransferase / IMP cyclohydrolase: purH (F7R58_05035).
IMP <=> Xanthosine 5'-phosphate. IMP + NAD+ + H2O <=> Xanthosine 5'-phosphate + NADH + H+ (R01130, EC 1.1.1.205). Catalysed by IMP dehydrogenase: guaB (F7R58_11340).
Xanthosine 5'-phosphate <=> Xanthine. Xanthosine 5'-phosphate + Diphosphate <=> Xanthine + 5-Phospho-alpha-D-ribose 1-diphosphate (R02142, EC 2.4.2.8). Catalysed by hypoxanthine phosphoribosyltransferase: F7R58_10290.
Xanthosine 5'-phosphate <=> Xanthosine. Xanthosine 5'-phosphate + H2O <=> Xanthosine + Orthophosphate (R02719, EC 3.1.3.5). Catalysed by 5'-nucleotidase: F7R58_03085; 5'/3'-nucleotidase: surE (F7R58_12230).
Xanthosine <=> Xanthine. Xanthosine + Orthophosphate <=> Xanthine + alpha-D-Ribose 1-phosphate (R02297, EC 2.4.2.1). Catalysed by purine-nucleoside phosphorylase: deoD (F7R58_01945).
L-Asparagine <=> L-Aspartate. L-Asparagine + H2O <=> L-Aspartate + Ammonia (R00485, EC 3.5.1.1). Catalysed by L-asparaginase: F7R58_03340; L-asparaginase / beta-aspartyl-peptidase: F7R58_06095.
L-Asparagine <=> L-Aspartate. ATP + L-Aspartate + L-Glutamine + H2O <=> AMP + Diphosphate + L-Asparagine + L-Glutamate (R00578, EC 6.3.5.4). Catalysed by asparagine synthase (glutamine-hydrolysing): F7R58_10075.
Ethanol <=> Acetaldehyde. Ethanol + NADP+ <=> Acetaldehyde + NADPH + H+ (R00746, EC 1.1.1.2). Catalysed by alcohol dehydrogenase (NADP+): F7R58_02350.
5-Phosphoribosylamine <=> 5-Phospho-alpha-D-ribose 1-diphosphate. 5-Phosphoribosylamine + Diphosphate + L-Glutamate <=> L-Glutamine + 5-Phospho-alpha-D-ribose 1-diphosphate + H2O (R01072, EC 2.4.2.14). Catalysed by amidophosphoribosyltransferase: F7R58_03845.
L-Leucine <=> 4-Methyl-2-oxopentanoate. L-Leucine + 2-Oxoglutarate <=> 4-Methyl-2-oxopentanoate + L-Glutamate (R01090, EC 2.6.1.42). Catalysed by branched-chain amino acid aminotransferase: F7R58_06540.
beta-D-Glucose <=> beta-D-Glucose 6-phosphate. ATP + beta-D-Glucose <=> ADP + beta-D-Glucose 6-phosphate (R01600, EC 2.7.1.2). Catalysed by glucokinase: F7R58_08655; glucokinase: F7R58_12085.
alpha-D-Glucose <=> alpha-D-Glucose 6-phosphate. ATP + alpha-D-Glucose <=> ADP + alpha-D-Glucose 6-phosphate (R01786, EC 2.7.1.2). Catalysed by glucokinase: F7R58_08655; glucokinase: F7R58_12085.
N-Acetylornithine <=> N-Acetyl-L-glutamate 5-semialdehyde. N-Acetylornithine + 2-Oxoglutarate <=> N-Acetyl-L-glutamate 5-semialdehyde + L-Glutamate (R02283, EC 2.6.1.11). Catalysed by acetylornithine/N-succinyldiaminopimelate aminotransferase: F7R58_09620.
(S)-3-Hydroxybutanoyl-CoA <=> Crotonoyl-CoA. (S)-3-Hydroxybutanoyl-CoA <=> Crotonoyl-CoA + H2O (R03026, EC 4.2.1.150). Catalysed by short-chain-enoyl-CoA hydratase: F7R58_11700.
5-Phosphoribosylamine <=> 5'-Phosphoribosylglycinamide. ATP + 5-Phosphoribosylamine + Glycine <=> ADP + Orthophosphate + 5'-Phosphoribosylglycinamide (R04144, EC 6.3.4.13). Catalysed by phosphoribosylamine---glycine ligase: purD (F7R58_05040).
5'-Phosphoribosylglycinamide <=> 5'-Phosphoribosyl-N-formylglycinamide. 10-Formyltetrahydrofolate + 5'-Phosphoribosylglycinamide <=> Tetrahydrofolate + 5'-Phosphoribosyl-N-formylglycinamide (R04325, EC 2.1.2.2). Catalysed by phosphoribosylglycinamide formyltransferase 1: purN (F7R58_05030).
5'-Phosphoribosyl-N-formylglycinamide <=> 2-(Formamido)-N1-(5'-phosphoribosyl)acetamidine. ATP + 5'-Phosphoribosyl-N-formylglycinamide + L-Glutamine + H2O <=> ADP + Orthophosphate + 2-(Formamido)-N1-(5'-phosphoribosyl)acetamidine + L-Glutamate (R04463, EC 6.3.5.3). Catalysed by phosphoribosylformylglycinamidine synthase: F7R58_04495.
2-(Formamido)-N1-(5'-phosphoribosyl)acetamidine <=> Aminoimidazole ribotide. ATP + 2-(Formamido)-N1-(5'-phosphoribosyl)acetamidine <=> ADP + Orthophosphate + Aminoimidazole ribotide (R04208, EC 6.3.3.1). Catalysed by phosphoribosylformylglycinamidine cyclo-ligase: F7R58_05025.
Aminoimidazole ribotide <=> 5-Carboxyamino-1-(5-phospho-D-ribosyl)imidazole. ATP + Aminoimidazole ribotide + HCO3- <=> ADP + Orthophosphate + 5-Carboxyamino-1-(5-phospho-D-ribosyl)imidazole (R07404, EC 6.3.4.18). Catalysed by 5-(carboxyamino)imidazole ribonucleotide synthase: F7R58_04195.
5-Carboxyamino-1-(5-phospho-D-ribosyl)imidazole <=> 1-(5-Phospho-D-ribosyl)-5-amino-4-imidazolecarboxylate (R07405, EC 5.4.99.18). Catalysed by 5-(carboxyamino)imidazole ribonucleotide mutase: purE (F7R58_04205).
1-(5-Phospho-D-ribosyl)-5-amino-4-imidazolecarboxylate <=> 1-(5'-Phosphoribosyl)-5-amino-4-(N-succinocarboxamide)-imidazole. ATP + 1-(5-Phospho-D-ribosyl)-5-amino-4-imidazolecarboxylate + L-Aspartate <=> ADP + Orthophosphate + 1-(5'-Phosphoribosyl)-5-amino-4-(N-succinocarboxamide)-imidazole (R04591, EC 6.3.2.6). Catalysed by phosphoribosylaminoimidazole-succinocarboxamide synthase: F7R58_03840.
1-(5'-Phosphoribosyl)-5-amino-4-(N-succinocarboxamide)-imidazole <=> 1-(5'-Phosphoribosyl)-5-amino-4-imidazolecarboxamide. 1-(5'-Phosphoribosyl)-5-amino-4-(N-succinocarboxamide)-imidazole <=> Fumarate + 1-(5'-Phosphoribosyl)-5-amino-4-imidazolecarboxamide (R04559, EC 4.3.2.2). Catalysed by adenylosuccinate lyase: F7R58_04490.
1-(5'-Phosphoribosyl)-5-amino-4-imidazolecarboxamide <=> 1-(5'-Phosphoribosyl)-5-formamido-4-imidazolecarboxamide. 10-Formyltetrahydrofolate + 1-(5'-Phosphoribosyl)-5-amino-4-imidazolecarboxamide <=> Tetrahydrofolate + 1-(5'-Phosphoribosyl)-5-formamido-4-imidazolecarboxamide (R04560, EC 2.1.2.3). Catalysed by phosphoribosylaminoimidazolecarboxamide formyltransferase / IMP cyclohydrolase: purH.
2-Octaprenyl-6-methoxy-1,4-benzoquinone <=> 2-Octaprenyl-3-methyl-6-methoxy-1,4-benzoquinone. 2-Octaprenyl-6-methoxy-1,4-benzoquinone + S-Adenosyl-L-methionine <=> 2-Octaprenyl-3-methyl-6-methoxy-1,4-benzoquinone + S-Adenosyl-L-homocysteine (R04990). Catalysed by demethylmenaquinone methyltransferase / 2-methoxy-6-polyprenyl-1,4-benzoquinol methylase: ubiE.
(S)-3-Methyl-2-oxopentanoic acid + Enzyme N6-(lipoyl)lysine <=> [Dihydrolipoyllysine-residue (2-methylpropanoyl)transferase] S-(2-methylbutanoyl)dihydrolipoyllysine + CO2 (R04225, EC 1.2.4.4). Catalysed by 2-oxoisovalerate dehydrogenase E1 component: F7R58_03200.
Prephytoene diphosphate <=> all-trans-Phytoene + Diphosphate (R07270, EC 2.5.1.32). Catalysed by 15-cis-phytoene synthase: F7R58_04790.
Enzyme N6-(dihydrolipoyl)lysine + NAD+ <=> Enzyme N6-(lipoyl)lysine + NADH + H+ (R07618, EC 1.8.1.4). Catalysed by dihydrolipoyl dehydrogenase: lpdA.

This pathway is Biosynthesis of secondary metabolites - Chryseobacterium sp..
KEGG pathway chra01110

Modules complete in this genome
Cysteine biosynthesis, serine => cysteine (M00021)
C10-C20 isoprenoid biosynthesis, bacteria (M00364)
Heme biosynthesis, plants and bacteria, glutamate => heme (M00121)
Lycopene biosynthesis, geranylgeranyl-PP => lycopene (M00097)
dTDP-L-Rha biosynthesis, Glc-1P => dTDP-L-Rha (M00793)
